GCA_000828055.2 (dienerlab/2026_strain_course): succinate to cytochrome bd oxidase electron transfer
Organism: an organism or community that the file does not name
8 reactions and 10 genes.

1. ubiquinol oxidase (rxn12494_c0), EC 7.1.1.7
   4 H+ [cytosol] + O2 [cytosol] + 2 Ubiquinol-8 [cytosol] => 2 H2O [cytosol] + 4 H+ [extracellular space] + 2 Ubiquinone-8 [cytosol]
   Genes: (CP010523_2_2291 or CP010523_2_3161 or CP010523_2_3632) and CP010523_2_3631

2. fumarate reductase (rxn08527_c0), EC 1.3.5.1
   Fumarate + Menaquinol 8 => Succinate + Menaquinone 8  (cytosol)
   Genes: (CP010523_2_1216 or CP010523_2_3639 or CP010523_2_4688 or CP010523_2_4689) and CP010523_2_4690 and CP010523_2_4691

3. fumarate reductase complex (i.e. FRD, involved in anaerobic respiration, repressed in aerobic respiration) (rxn09272_c0), EC 1.3.5.1
   Succinate + Ubiquinone-8 => Fumarate + Ubiquinol-8  (cytosol)
   Genes: (CP010523_2_1216 or CP010523_2_3639 or CP010523_2_4688 or CP010523_2_4689) and CP010523_2_4690 and CP010523_2_4691

4. fumarate reductase (rxn08528_c0), EC 1.3.5.1
   Fumarate + 2-Demethylmenaquinol 8 => Succinate + 2-Demethylmenaquinone 8  (cytosol)
   Genes: (CP010523_2_1216 or CP010523_2_3639 or CP010523_2_4688 or CP010523_2_4689) and CP010523_2_4690 and CP010523_2_4691

5. Succinic dehydrogenase (rxn09417_c0), EC 1.3.5.1
   Succinate + Ubiquinone-6 => Fumarate + Ubiquinol-6  (cytosol)
   Genes: (CP010523_2_1216 or CP010523_2_3639 or CP010523_2_4688 or CP010523_2_4689) and CP010523_2_4690 and CP010523_2_4691

6. fumarate reductase (rxn10619_c0), EC 1.3.5.1
   Fumarate + Menaquinol6 => Succinate + Menaquinone6  (cytosol)
   Genes: (CP010523_2_1216 or CP010523_2_3639 or CP010523_2_4688 or CP010523_2_4689) and CP010523_2_4690 and CP010523_2_4691

7. succinate dehydrogenase (menaquinol 7:0 proton) (rxn13706_c0), EC 1.3.5.1
   Fumarate [cytosol] + mql7 [extracellular space] <=> Succinate [cytosol] + Menaquinone 7 [extracellular space]
   Genes: (CP010523_2_1216 or CP010523_2_3639 or CP010523_2_4688 or CP010523_2_4689) and CP010523_2_4690 and CP010523_2_4691

8. succinate dehydrogenase (methylmenaquinol 7: 0proton) (rxn13707_c0), EC 1.3.5.1
   Fumarate [cytosol] + methymenaquinol 7 [extracellular space] => Succinate [cytosol] + methylmenaquinone 7 [extracellular space]
   Genes: (CP010523_2_1216 or CP010523_2_3639 or CP010523_2_4688 or CP010523_2_4689) and CP010523_2_4690 and CP010523_2_4691

Genes: CP010523_2_1216, CP010523_2_3639, CP010523_2_4688, CP010523_2_4689, CP010523_2_4690, CP010523_2_4691, CP010523_2_2291, CP010523_2_3161, CP010523_2_3632, CP010523_2_3631